miBC2022_Adlercreutzia_agrestimuris_DSM109821-draft (thh32/MiMiC2): aerobic respiration III (alternative oxidase pathway)
Organism: an organism or community that the file does not name
13 reactions and 5 genes.

1. quinone reductase (rxn05747_c0), EC 7.1.1.2, 1.6.5.3
   H+ + NADH + Menaquinone 7 -> NAD + mql7  (cytosol)
   Genes: NODE_2_length_567955_cov_523.335866_264376_266148 and (NODE_3_length_287758_cov_510.490171_149496_150536 or NODE_4_length_266613_cov_517.360375_17037_18656) and NODE_4_length_266613_cov_517.360375_11713_13764 and NODE_4_length_266613_cov_517.360375_15559_16971

2. NADH:ubiquinone oxidoreductase (rxn06108_c0), EC 7.1.1.2, 1.6.5.3
   H+ + NADH + Q -> NAD + QH2  (cytosol)
   Genes: NODE_2_length_567955_cov_523.335866_264376_266148 and (NODE_3_length_287758_cov_510.490171_149496_150536 or NODE_4_length_266613_cov_517.360375_17037_18656) and NODE_4_length_266613_cov_517.360375_11713_13764 and NODE_4_length_266613_cov_517.360375_15559_16971

3. NADH dehydrogenase (ubiquinone-8 & 3 protons) (periplasm) (rxn08972_c0), EC 7.1.1.2, 1.6.5.3
   5 H+ [cytosol] + NADH [cytosol] + Ubiquinone-8 [cytosol] <-> NAD [cytosol] + 4 H+ [extracellular space] + Ubiquinol-8 [cytosol]
   Genes: NODE_2_length_567955_cov_523.335866_264376_266148 and (NODE_3_length_287758_cov_510.490171_149496_150536 or NODE_4_length_266613_cov_517.360375_17037_18656) and NODE_4_length_266613_cov_517.360375_11713_13764 and NODE_4_length_266613_cov_517.360375_15559_16971

4. dihydronicotinamide adenine dinucleotide-coenzyme Q reductase (rxn08975_c0), EC 7.1.1.2, 1.6.5.3
   H+ + NADH + Ubiquinone-8 -> NAD + Ubiquinol-8  (cytosol)
   Genes: NODE_2_length_567955_cov_523.335866_264376_266148 and (NODE_3_length_287758_cov_510.490171_149496_150536 or NODE_4_length_266613_cov_517.360375_17037_18656) and NODE_4_length_266613_cov_517.360375_11713_13764 and NODE_4_length_266613_cov_517.360375_15559_16971

5. Complex I dehydrogenase (rxn09523_c0), EC 7.1.1.2, 1.6.5.3
   H+ + NADH + Ubiquinone-6 -> NAD + Ubiquinol-6  (cytosol)
   Genes: NODE_2_length_567955_cov_523.335866_264376_266148 and (NODE_3_length_287758_cov_510.490171_149496_150536 or NODE_4_length_266613_cov_517.360375_17037_18656) and NODE_4_length_266613_cov_517.360375_11713_13764 and NODE_4_length_266613_cov_517.360375_15559_16971

6. NADH dehydrogenase (menaquinone-7 & 4 protons) (rxn13727_c0), EC 7.1.1.2, 1.6.5.3
   5 H+ [cytosol] + NADH [cytosol] + Menaquinone 7 [cytosol] -> NAD [cytosol] + 4 H+ [extracellular space] + mql7 [cytosol]
   Genes: NODE_2_length_567955_cov_523.335866_264376_266148 and (NODE_3_length_287758_cov_510.490171_149496_150536 or NODE_4_length_266613_cov_517.360375_17037_18656) and NODE_4_length_266613_cov_517.360375_11713_13764 and NODE_4_length_266613_cov_517.360375_15559_16971

7. NADH dehydrogenase (methylmenaquinone-7 & 4 protons) (rxn13729_c0), EC 7.1.1.2, 1.6.5.3
   5 H+ [cytosol] + NADH [cytosol] + methylmenaquinone 7 [cytosol] <-> NAD [cytosol] + 4 H+ [extracellular space] + methymenaquinol 7 [cytosol]
   Genes: NODE_2_length_567955_cov_523.335866_264376_266148 and (NODE_3_length_287758_cov_510.490171_149496_150536 or NODE_4_length_266613_cov_517.360375_17037_18656) and NODE_4_length_266613_cov_517.360375_11713_13764 and NODE_4_length_266613_cov_517.360375_15559_16971

8. NADH dehydrogenase (menaquinone-8 & 0 protons) (rxn08971_c0), EC 7.1.1.2, 1.6.5.3
   H+ + NADH + Menaquinone 8 -> NAD + Menaquinol 8  (cytosol)
   Genes: NODE_2_length_567955_cov_523.335866_264376_266148 and (NODE_3_length_287758_cov_510.490171_149496_150536 or NODE_4_length_266613_cov_517.360375_17037_18656) and NODE_4_length_266613_cov_517.360375_11713_13764 and NODE_4_length_266613_cov_517.360375_15559_16971

9. NADH dehydrogenase (menaquinone-8 & 3 protons) (periplasm) (rxn08973_c0), EC 7.1.1.2, 1.6.5.3
   NAD [cytosol] + 3 H+ [extracellular space] + Menaquinol 8 [cytosol] -> 4 H+ [cytosol] + NADH [cytosol] + Menaquinone 8 [cytosol]
   Genes: NODE_2_length_567955_cov_523.335866_264376_266148 and (NODE_3_length_287758_cov_510.490171_149496_150536 or NODE_4_length_266613_cov_517.360375_17037_18656) and NODE_4_length_266613_cov_517.360375_11713_13764 and NODE_4_length_266613_cov_517.360375_15559_16971

10. NADH dehydrogenase (menaquinone-8 & 2 protons) (rxn10123_c0), EC 7.1.1.2, 1.6.5.3
   3 H+ [cytosol] + NADH [cytosol] + Menaquinone 8 [cytosol] -> NAD [cytosol] + 2 H+ [extracellular space] + Menaquinol 8 [cytosol]
   Genes: NODE_2_length_567955_cov_523.335866_264376_266148 and (NODE_3_length_287758_cov_510.490171_149496_150536 or NODE_4_length_266613_cov_517.360375_17037_18656) and NODE_4_length_266613_cov_517.360375_11713_13764 and NODE_4_length_266613_cov_517.360375_15559_16971

11. NADH dehydrogenase (demethylmenaquinone-8 & 3 protons) (periplasm) (rxn08974_c0), EC 7.1.1.2, 1.6.5.3
   NAD [cytosol] + 3 H+ [extracellular space] + 2-Demethylmenaquinol 8 [cytosol] -> 4 H+ [cytosol] + NADH [cytosol] + 2-Demethylmenaquinone 8 [cytosol]
   Genes: NODE_2_length_567955_cov_523.335866_264376_266148 and (NODE_3_length_287758_cov_510.490171_149496_150536 or NODE_4_length_266613_cov_517.360375_17037_18656) and NODE_4_length_266613_cov_517.360375_11713_13764 and NODE_4_length_266613_cov_517.360375_15559_16971

12. quinone reductase (rxn08976_c0), EC 7.1.1.2, 1.6.5.3
   H+ + NADH + 2-Demethylmenaquinone 8 -> NAD + 2-Demethylmenaquinol 8  (cytosol)
   Genes: NODE_2_length_567955_cov_523.335866_264376_266148 and (NODE_3_length_287758_cov_510.490171_149496_150536 or NODE_4_length_266613_cov_517.360375_17037_18656) and NODE_4_length_266613_cov_517.360375_11713_13764 and NODE_4_length_266613_cov_517.360375_15559_16971

13. NADH dehydrogenase (demethylmenaquinone-8 & 2.8 protons) (rxn10124_c0), EC 7.1.1.2, 1.6.5.3
   3.8 H+ [cytosol] + NADH [cytosol] + 2-Demethylmenaquinone 8 [cytosol] -> NAD [cytosol] + 2.8 H+ [extracellular space] + 2-Demethylmenaquinol 8 [cytosol]
   Genes: NODE_2_length_567955_cov_523.335866_264376_266148 and (NODE_3_length_287758_cov_510.490171_149496_150536 or NODE_4_length_266613_cov_517.360375_17037_18656) and NODE_4_length_266613_cov_517.360375_11713_13764 and NODE_4_length_266613_cov_517.360375_15559_16971